One subsystem of iVS941_fixed (DanniD3/REI601M_lokaverkefni), a genome-scale metabolic model of an organism or community that the file does not name: 5 reactions.
The model file names no subsystems; reactions are grouped by the subsystem or pathway that their identifiers have in BiGG, VMH, KEGG or MetaCyc, so a group may be only a fragment of its pathway.

reaction | equation | compartment | EC | gene rule | PMID
Cytochrome c apocytochrome-c-lyase | Cytochrome c <-> Apocytochrome c + Heme | cytoplasm | - | - | -
Protoporphyrinogen-IX oxygen oxidoreductase | 3 O2 + 2 ProtoporphyrinogenIX <-> 6 H2O + 2 Protoporphyrin | cytoplasm | - | - | -
Mg-protoporphyrin IX magnesium-lyase | ATP C10H12N5O13P3 + H2O + Protoporphyrin + Magnesium <-> 3 H+ + Phosphate + ADP C10H12N5O10P2 + Magnesium protoporphyrin | cytoplasm | 6.6.1.1 | - | -
Bilirubin beta-diglucuronide glucuronosohydrolase | 3 AH2 + Bilirubin-bisglucuronoside + 2 h20 <-> 3 A + D-Urobilinogen + 2 Glucuronate | cytoplasm | - | - | -
cobIyrinic acid a,c-diamide adenosyltransferase | H+ + ATP C10H12N5O13P3 + Cob(I)yrinate a,c diamide -> Inorganic triphosphate + Adenosyl cobyrinate diamide | cytoplasm | 2.5.1.17 | - | -

Subsystem: Porphyrin and chlorophyll metabolism